Valine, leucine, and isoleucine metabolism in Lactococcus cremoris subsp. cremoris MG1363
Subsystem of Lactococcus_lactis_subsp._cremoris_MG1363_GCF_000009425.1 (wupeng1998/PEAR), a genome-scale metabolic model of Lactococcus cremoris subsp. cremoris MG1363. It holds 17 reactions and 11 genes.
The model file names no subsystems; reactions are grouped by the subsystem or pathway that their identifiers have in BiGG, VMH, KEGG or MetaCyc, so a group may be only a fragment of its pathway.

1. Acetolactate synthase (ACLS), EC 2.2.1.6
   H+ + 2 Pyruvate => (S)-2-Acetolactate + CO2  (cytosol)
   Genes: WP_011835157.1 and WP_011835158.1

2. Ketol-acid reductoisomerase (2,3-dihydroxy-3-methylbutanoate) (KARA1), EC 1.1.1.383, 1.1.1.86
   (S)-2-Acetolactate + H+ + Nicotinamide adenine dinucleotide phosphate - reduced => (R)-2,3-Dihydroxy-3-methylbutanoate + Nicotinamide adenine dinucleotide phosphate  (cytosol)
   Genes: WP_011835156.1

3. Dihydroxy-acid dehydratase (2,3-dihydroxy-3-methylbutanoate) (DHAD1), EC 4.2.1.9
   (R)-2,3-Dihydroxy-3-methylbutanoate => 3-Methyl-2-oxobutanoate + H2O  (cytosol)
   Genes: WP_011835159.1

4. Valine transaminase (VALTA), EC 2.6.1.42, 2.6.1.6
   2-Oxoglutarate + L-Valine <=> 3-Methyl-2-oxobutanoate + L-Glutamate  (cytosol)
   Genes: WP_011835562.1 or WP_011835082.1

5. 2-isopropylmalate synthase (IPPS), EC 2.3.3.13
   3-Methyl-2-oxobutanoate + Acetyl-CoA + H2O => 3-Carboxy-3-hydroxy-4-methylpentanoate + Coenzyme A + H+  (cytosol)
   Genes: Unknow

6. 2-isopropylmalate hydratase (IPPMIb), EC 4.2.1.33, 4.2.1.35
   2-Isopropylmaleate + H2O <=> 3-Carboxy-3-hydroxy-4-methylpentanoate  (cytosol)
   Genes: WP_011835161.1 and WP_011835163.1

7. Isoleucine transaminase (ILETA), EC 2.6.1.42
   2-Oxoglutarate + L-Isoleucine <=> (S)-3-Methyl-2-oxopentanoate + L-Glutamate  (cytosol)
   Genes: WP_011835082.1

8. Leucine transaminase (LEUTA), EC 2.6.1.42, 2.6.1.6, 2.6.1.67
   2-Oxoglutarate + L-Leucine <=> 4-Methyl-2-oxopentanoate + L-Glutamate  (cytosol)
   Genes: WP_011835082.1

9. 3-isopropylmalate dehydratase (IPPMIa), EC 4.2.1.33, 4.2.1.35
   3-Carboxy-2-hydroxy-4-methylpentanoate <=> 2-Isopropylmaleate + H2O  (cytosol)
   Genes: WP_011835161.1 and WP_011835163.1

10. L-threonine deaminase (THRD_L), EC 4.3.1.19
   L-Threonine => 2-Oxobutanoate + Ammonium  (cytosol)
   Genes: WP_011835157.1 and WP_011835158.1

11. 2-aceto-2-hydroxybutanoate synthase (ACHBS), EC 2.2.1.6
   2-Oxobutanoate + H+ + Pyruvate => (S)-2-Aceto-2-hydroxybutanoate + CO2  (cytosol)
   Genes: WP_011835157.1 and WP_011835158.1

12. Ketol-acid reductoisomerase (2-Acetolactate) (KARA2), EC 1.1.1.86
   (S)-2-Aceto-2-hydroxybutanoate + H+ + Nicotinamide adenine dinucleotide phosphate - reduced <=> (R)-2,3-Dihydroxy-3-methylpentanoate + Nicotinamide adenine dinucleotide phosphate  (cytosol)
   Genes: WP_011835156.1

13. Dihydroxy-acid dehydratase (2,3-dihydroxy-3-methylpentanoate) (DHAD2), EC 4.2.1.9
   (R)-2,3-Dihydroxy-3-methylpentanoate => (S)-3-Methyl-2-oxopentanoate + H2O  (cytosol)
   Genes: WP_011835159.1

14. Isoleucine biosynthesi step i (ilvg)
   2-Oxobutanoate + Hydroxy ethyl Thiamin diphosphate => (S)-2-Aceto-2-hydroxybutanoate + Thiamine diphosphate  (cytosol)
   Genes: WP_011835158.1

15. X (IBHH)
   2 methylbutyraldehyde + Nicotinamide adenine dinucleotide - reduced <=> H+ + Isobutanol + Nicotinamide adenine dinucleotide  (cytosol)
   Genes: WP_011836069.1

16. 3-isopropylmalate dehydrogenase (IPMD), EC 1.1.1.83, 1.1.1.85, 1.1.1.93, 4.1.1.73
   1198 3-Carboxy-2-hydroxy-4-methylpentanoate + 1198 Nicotinamide adenine dinucleotide => 1198 3-Carboxy-4-methyl-2-oxopentanoate + 1198 H+ + 1198 Nicotinamide adenine dinucleotide - reduced  (cytosol)
   Genes: WP_011834646.1

17. 2-Oxo-4-methyl-3-carboxypentanoate decarboxylation (OMCDC), EC 1.1.1.85
   3-Carboxy-4-methyl-2-oxopentanoate + H+ => 4-Methyl-2-oxopentanoate + CO2  (cytosol)
   Genes: WP_011834646.1

Genes: WP_011835157.1, WP_011835158.1, WP_011835159.1, WP_011835082.1, WP_011835161.1, WP_011835163.1, WP_011835156.1, WP_011835562.1, WP_011836069.1, WP_011834646.1, Unknow